Pentose phosphate pathway in an organism or community that the file does not name
Subsystem of iErom (maureencarey/paradigm), a genome-scale metabolic model of an organism or community that the file does not name. It holds 10 reactions and 1 gene.
The model file names no subsystems; reactions are grouped by the subsystem or pathway that their identifiers have in BiGG, VMH, KEGG or MetaCyc, so a group may be only a fragment of its pathway.

- Alpha-D-Ribose 5-phosphate => D-Ribulose 5-phosphate in the cytoplasm. Ribose-5-phosphate isomerase (EC 5.3.1.6), no gene assigned.
- D-Ribulose 5-phosphate => D-Xylulose 5-phosphate in the cytoplasm. Ribulose 5-phosphate 3-epimerase (EC 5.1.3.1), no gene assigned.
- Alpha-D-Ribose 5-phosphate + D-Xylulose 5-phosphate => Glyceraldehyde 3-phosphate + Sedoheptulose 7-phosphate in the cytoplasm. Transketolase (EC 2.2.1.1), no gene assigned.
- ATP + Sedoheptulose 7-phosphate => ADP + H+ + Sedoheptulose 1,7-bisphosphate in the cytoplasm. Phosphofructokinase (s7p) (EC 2.7.1.11), no gene assigned.
- D-Erythrose 4-phosphate + D-Xylulose 5-phosphate => D-Fructose 6-phosphate + Glyceraldehyde 3-phosphate in the cytoplasm. Transketolase (EC 2.2.1.1), no gene assigned.
- 2 D-Ribulose 5-phosphate => 2 D-Xylulose 5-phosphate in the cytoplasm. Ribulose 5-Phosphate 3-Epimerase, no gene assigned.
- D-Glucose 6-phosphate + NADP+ => 6-phospho-D-glucono-1,5-lactone + H+ + NADPH in the cytoplasm. Glucose 6-phosphate dehydrogenase (EC 1.1.1.363, 1.1.1.49), no gene assigned.
- 6-phospho-D-glucono-1,5-lactone + H2O => 6-Phospho-D-gluconate + H+ in the cytoplasm. 6-phosphogluconolactonase (EC 3.1.1.31), encoded by EROM_040670.
- 6-Phospho-D-gluconate + NADP+ => CO2 + NADPH + D-Ribulose 5-phosphate in the cytoplasm. Phosphogluconate dehydrogenase (EC 1.1.1.351, 1.1.1.44), no gene assigned.
- 3 6-phospho-D-glucono-1,5-lactone + 3 H2O => 3 6-Phospho-D-gluconate + 3 H+ in the cytoplasm. 6-Phosphogluconolactonase, no gene assigned.